Porphyrin and chlorophyll metabolism in Gordonia polyisoprenivorans VH2
Subsystem of KBase model GCF_000247715.1, a genome-scale metabolic model of Gordonia polyisoprenivorans VH2. It holds 35 reactions and 27 genes.
The model file names no subsystems; reactions are grouped by the subsystem or pathway that their identifiers have in BiGG, VMH, KEGG or MetaCyc, so a group may be only a fragment of its pathway.

1. Uroporphyrinogen I carboxy-lyase, EC 4.1.1.37
   4 H+ + UroporphyrinogenI ⇌ 4 CO2 + CoproporphyrinogenI  (cytosol)
   Genes: hemE [GPOL_RS10800]

2. S-Adenosyl-L-methionine:precorrin-4 C20-methyltransferase, EC 2.1.1.130
   S-Adenosyl-L-methionine + Precorrin 2 ⇌ S-Adenosyl-homocysteine + H+ + Precorrin 3A  (cytosol)
   Genes: cobJ [GPOL_RS12070]

3. Precorrin 5 <=> Precorrin 6X, EC 2.1.1.152
   H2O + S-Adenosyl-L-methionine + Precorrin 5 ⇌ S-Adenosyl-homocysteine + Acetate + 2 H+ + Precorrin 6A  (cytosol)
   Genes: cobF [GPOL_RS19295]

4. cobalt-precorrin-4 methyltransferase, EC 2.1.1.133
   S-Adenosyl-L-methionine + Cobalt-precorrin 4 ⇌ S-Adenosyl-homocysteine + H+ + Cobalt-precorrin 5  (cytosol)
   Genes: GPOL_RS12060

5. S-adenosyl-L-methionine:precorrin-4 C11 methyltransferase, EC 2.1.1.133
   S-Adenosyl-L-methionine + Precorrin 4 ⇌ S-Adenosyl-homocysteine + H+ + Precorrin 5  (cytosol)
   Genes: GPOL_RS12060

6. S-Adenosyl-L-methionine:precorrin-3B C17-methyltransferase, EC 2.1.1.131
   S-Adenosyl-L-methionine + Precorrin 3B ⇌ S-Adenosyl-homocysteine + 2 H+ + Precorrin 4  (cytosol)
   Genes: cobJ [GPOL_RS12070]

7. precorrin-3B C17-methyltransferase, EC 2.1.1.131
   S-Adenosyl-L-methionine + Cobalt-precorrin 3 ⇌ S-Adenosyl-homocysteine + Cobalt-precorrin 4  (cytosol)
   Genes: cobJ [GPOL_RS12070]

8. 5-aminolevulinate hydro-lyase (adding 5-aminolevulinate and cyclizing; porphobilinogen-forming), EC 4.2.1.24
   2 5-Aminolevulinate → 2 H2O + H+ + Porphobilinogen  (cytosol)
   Genes: hemB [GPOL_RS05255]

9. porphobilinogen:(4-[2-carboxyethyl]-3-[carboxymethyl]pyrrol-2-yl)methyltransferase (hydrolysing), EC 2.5.1.61, 4.3.1.8
   H2O + 4 Porphobilinogen → 4 NH3 + Hydroxymethylbilane  (cytosol)
   Genes: hemC [GPOL_RS05245]

10. Hydroxymethylbilane hydro-lyase(cyclizing), EC 4.2.1.75
   Hydroxymethylbilane ⇌ H2O + UroporphyrinogenIII  (cytosol)
   Genes: GPOL_RS05250

11. Uroporphyrinogen-III carboxy-lyase, EC 4.1.1.37
   4 H+ + UroporphyrinogenIII ⇌ 4 CO2 + CoproporphyrinogenIII  (cytosol)
   Genes: hemE [GPOL_RS10800]

12. Coproporphyrinogen:oxygen oxidoreductase(decarboxylating), EC 1.3.3.3
   O2 + 2 H+ + CoproporphyrinogenIII ⇌ 2 H2O + 2 CO2 + ProtoporphyrinogenIX  (cytosol)
   Genes: hemW [GPOL_RS14770]

13. Protoporphyrinogen-IX:oxygen oxidoreductase, EC 1.3.3.4
   3 O2 + 2 ProtoporphyrinogenIX ⇌ 6 H2O + 2 Protoporphyrin  (cytosol)
   Genes: GPOL_RS10805

14. protoheme ferro-lyase (protoporphyrin-forming), EC 4.99.1.1
   Protoporphyrin + Fe2+ ⇌ Heme + 2 H+  (cytosol)
   Genes: GPOL_RS11715

15. protoheme IX farnesyltransferase, EC 2.5.1.-
   H2O + Heme + Farnesyldiphosphate ⇌ PPi + H+ + hemeO  (cytosol)
   Genes: GPOL_RS11435

16. L-threonine-O-3-phosphate carboxy-lyase, EC 4.1.1.81
   H+ + L-Threonine phosphate → CO2 + (R)-1-Aminopropan-2-yl phosphate  (cytosol)
   Genes: cobC [GPOL_RS14330]

17. adenosylcobyric acid:(R)-1-aminopropan-2-yl phosphate ligase, EC 6.3.1.10
   ATP + (R)-1-Aminopropan-2-yl phosphate + Adenosylcobyric acid ⇌ ADP + Phosphate + H+ + Adenosyl cobinamide phosphate  (cytosol)
   Genes: GPOL_RS14355

18. Adenosyl cobinamide phosphate guanyltransferase, EC 2.7.7.62
   GTP + Adenosyl cobinamide phosphate → PPi + H+ + Adenosylcobinamide-GDP  (cytosol)

19. Adenosylcobalamin 5'-phosphate synthase, EC 2.7.8.26
   alpha-Ribazole + Adenosylcobinamide-GDP ⇌ H+ + GMP + Calomide  (cytosol)
   Genes: GPOL_RS14190

20. (S)-4-Amino-5-oxopentanoate 4,5-aminomutase, EC 5.4.3.8
   5-Aminolevulinate ⇌ L-Glutamate1-semialdehyde  (cytosol)
   Genes: GPOL_RS05725 and hemL [GPOL_RS05360] and GPOL_RS05720

21. L-glutamate-semialdehyde: NADP+ oxidoreductase(L-glutamyl-tRNA(Glu)-forming), EC 1.2.1.70
   NADPH + H+ + L-Glutamyl-tRNA-Glu ⇌ NADP + L-Glutamate1-semialdehyde + tRNA-Glu  (cytosol)
   Genes: GPOL_RS05240

22. L-Glutamate:tRNA(Glu) ligase (AMP-forming), EC 6.1.1.17, 6.1.1.24
   ATP + L-Glutamate + tRNA-Glu → PPi + AMP + H+ + L-Glutamyl-tRNA-Glu  (cytosol)
   Genes: gltX [GPOL_RS15055]

23. precorrin-8X methylmutase, EC 5.4.1.2, 5.4.99.60
   2 H+ + Cobalt-precorrin 8 ⇌ Cobyrinate  (cytosol)
   Genes: GPOL_RS12075

24. cob(II)yrinic acid-a,c-diamide:FMN oxidoreductase, EC 1.16.8.1
   FMNH2 + 2 Cob(II)yrinate diamide ⇌ FMN + 3 H+ + 2 Cob(I)yrinate diamide  (cytosol)
   Genes: bluB [GPOL_RS14970]

25. ATP:cob(I)yrinic acid-a,c-diamide Cobeta-adenosyltransferase, EC 2.5.1.17
   ATP + H+ + Cob(I)yrinate diamide ⇌ Triphosphate + Adenosyl cobyrinate diamide  (cytosol)
   Genes: cobO [GPOL_RS10170]

26. ATP:cobinamide Cobeta-adenosyltransferase, EC 2.5.1.17
   ATP + H+ + Cobinamide ⇌ Triphosphate + Adenosyl cobinamide  (cytosol)
   Genes: cobO [GPOL_RS10170]

27. adenosylcobyric acid:(R)-1-aminopropan-2-ol ligase (ADP-forming), EC 6.3.1.10
   ATP + 1-Aminopropan-2-ol + Adenosylcobyric acid ⇌ ADP + Phosphate + H+ + Adenosyl cobinamide  (cytosol)
   Genes: GPOL_RS14355

28. rxn04413, EC 2.7.1.156
   GTP + Adenosyl cobinamide → GDP + H+ + Adenosyl cobinamide phosphate  (cytosol)

29. adenosylcobyric acid synthase (glutamine-hydrolysing), EC 6.3.5.10
   4 H2O + 4 ATP + 4 L-Glutamine + Adenosyl cobyrinate diamide ⇌ 4 ADP + 4 Phosphate + 4 L-Glutamate + 4 H+ + Adenosylcobyric acid  (cytosol)
   Genes: GPOL_RS10135

30. Nicotinate-nucleotide:dimethylbenzimidazole phospho-D-ribosyltransferase, EC 2.4.2.21
   Nicotinate ribonucleotide + Dimethylbenzimidazole ⇌ H+ + Niacin + alpha-Ribazole 5'-phosphate  (cytosol)
   Genes: cobT [GPOL_RS14185]

31. alpha-ribazole 5-phosphate phosphatase, EC 3.1.3.73
   H2O + alpha-Ribazole 5'-phosphate → Phosphate + alpha-Ribazole  (cytosol)

32. S-Adenosyl-L-methionine:uroporphyrin-III C-methyltransferase, EC 4.99.1.4
   2 H+ + Siroheme ⇌ Sirohydrochlorin + Fe2+  (cytosol)
   Genes: GPOL_RS14795

33. Fe(II):oxygen oxidoreductase, EC 1.16.3.1
   O2 + 4 H+ + 4 Fe2+ ⇌ 2 H2O + 4 fe3  (cytosol)
   Genes: GPOL_RS02100 and GPOL_RS03450

34. Precorrin 8X 11,12-methylmutase, EC 5.4.1.2, 5.4.99.61
   3 H+ + Precorrin 8 ⇌ Hydrogenobyrinate  (cytosol)
   Genes: GPOL_RS12075

35. S-Adenosyl-L-methionine:uroporphyrin-III C-methyltransferase, EC 1.3.1.76
   NAD + Precorrin 2 → NADH + 2 H+ + Sirohydrochlorin  (cytosol)